AL3-h (cdanielmachado/yeast_36_strains): Membrane Lipid Metabolism
Organism: Saccharomyces cerevisiae S288C
4 reactions and 4 genes.
The model file names no subsystems; reactions are grouped by the subsystem or pathway that their identifiers have in BiGG, VMH, KEGG or MetaCyc, so a group may be only a fragment of its pathway.

1. Acetyl-CoA C-acetyltransferase, EC 2.3.1.9
   2 Acetyl-CoA -> Acetoacetyl-CoA + CoA  (cytosol)
   Genes: ERG10 [YPL028W]

2. Acetyl-CoA carboxylase, EC 6.4.1.2
   Acetyl-CoA + ATP + Bicarbonate <-> ADP + H+ + Malonyl CoA + Phosphate  (cytosol)
   Genes: ACC1 [YNR016C]

3. Malonyl-CoA-ACP transacylase, EC 2.3.1.-, 2.3.1.0, 2.3.1.39
   Acyl carrier protein + Malonyl CoA <-> CoA + Malonyl-[acyl-carrier protein]  (cytosol)
   Genes: FAS1 [YKL182W] and FAS2 [YPL231W]

4. Acetyl-CoA ACP transacylase, EC 2.3.1.-, 2.3.1.179, 2.3.1.180
   Acyl carrier protein + Acetyl-CoA <-> Acetyl-ACP + CoA  (cytosol)
   Genes: FAS1 [YKL182W] and FAS2 [YPL231W]